137591.34 (emmamglass/ProbioticsAndWomensHealth): Glutathione metabolism
Organism: Weissella cibaria
5 reactions and 10 genes.
The model file names no subsystems; reactions are grouped by the subsystem or pathway that their identifiers have in BiGG, VMH, KEGG or MetaCyc, so a group may be only a fragment of its pathway.
Gene identifiers with a prefix, such as lme:LEUM_1971, appear to be sequence matches in KEGG and can belong to other species.

reaction | equation | compartment | EC | gene rule | PMID
rxn31689_c: Cytosol Aminopeptidase | R-S-Cysteinylglycine + H2O ⇌ Glycine + R-S-Alanine | cytosol | 3.4.11.1, 3.4.11.2, 3.4.11.23 | lme:LEUM_1971 or wcb:AO080_01010 or lre:Lreu_1291 | -
rxn32991_c: L-cysteinylglycine dipeptidase | Cys-Gly + H2O ⇌ L-Cysteine + Glycine | cytosol | 3.4.11.1, 3.4.11.2, 3.4.11.23 | lme:LEUM_1971 or wcb:AO080_01010 or lre:Lreu_1291 | -
rxn27893_c: Gamma-Glutamylcysteine Synthetase | ATP + L-Glutamate + L-Cysteine → gamma-Glutamylcysteine + ADP + Phosphate + H+ | cytosol | 6.3.2.2 | wcb:AO080_02495 | -
rxn32133_c: Glutathione Reductase (Nadph) | Oxidized glutathione + NADPH + H+ ⇌ NADP + 2 GSH | cytosol | 1.6.4.2, 1.8.1.7 | llm:llmg_2331 or wcb:AO080_01240 or wcb:AO080_01060 or wcb:AO080_00620 or wcb:AO080_08530 | -
rxn33349_c: GLUTATHIONE PEROXIDASE 6 | H2O2 + 2 GSH → 2 H2O + Oxidized glutathione | cytosol | 1.11.1.9 | wcb:AO080_00360 | -